Vitamin B12 metabolism in Bacteroides sp. 1_1_14
Subsystem of AGORA 1.03 Bacteroides sp. 1_1_14, a genome-scale metabolic model of Bacteroides sp. 1_1_14. It holds 4 reactions and 3 genes.

1. Cobinamide adenyltransferase (CBIAT), EC 2.5.1.17
   ATP + Cobinamide + proton <-> Adenosyl cobinamide + triphosphate(5-)  (cytosol)
   Genes: 469585.3.peg.2796 or 469585.3.peg.498

2. cob(I)alamin adenosyltransferase (CBLAT), EC 2.5.1.17
   ATP + Cob(I)alamin + proton <-> Adenosylcobalamin + triphosphate(5-)  (cytosol)
   Genes: 469585.3.peg.2796 or 469585.3.peg.498

3. cob(I)yrinic acid a,c-diamide adenosyltransferase (CYRDAAT), EC 2.5.1.17
   ATP + Cob(I)yrinate a,c diamide + proton -> Adenosyl cobyrinate diamide + triphosphate(5-)  (cytosol)
   Genes: 469585.3.peg.2796 or 469585.3.peg.498

4. adenosylcobyric acid synthase (glutamine-hydrolysing) (ADCYRS), EC 6.3.5.10
   Adenosyl cobyrinate diamide + 4 ATP + 4 L-glutamine + 4 Water -> adenosyl-cobyric acid + 4 ADP + 4 L-glutamate(1-) + 4 proton + 4 hydrogenphosphate  (cytosol)
   Genes: 469585.3.peg.727